AGORA2 Staphylococcus aureus subsp aureus 58 424: Glycerophospholipid metabolism (part 2 of 2)
Organism: Staphylococcus aureus subsp aureus 58 424
160 reactions and 21 genes.

- CDP-1,2-diisotetradecanoylglycerol (12-methyl-tridecanoyl, iso-C14) + Glycerol 3-phosphate → CMP + H+ + Phosphatidylglycerophosphate (12-methyltridecanoyl, iso-C14) in the cytosol. isotetradecanoyl-CDPdiacylglycerolsn-glycerol-3-phosphate 3-phosphatidyltransferase (EC 2.7.8.5), encoded by SCAG_RS14070.
- Glycerol 3-phosphate + H+ + fa3coa,Iso-C15:0 CoA Isopentadecanoyl-CoA → 1-isopentadecanoyl-sn-glycerol 3-phosphate (13-methyl-tetradecanoyl, iso-C15) + CoA in the cytosol. isopentadecanoyl-glycerol-3-phosphate O-acyltransferase (EC 2.3.1.15), encoded by SCAG_RS14435 and SCAG_RS13805.
- 1-isopentadecanoyl-sn-glycerol 3-phosphate (13-methyl-tetradecanoyl, iso-C15) + fa3coa,Iso-C15:0 CoA Isopentadecanoyl-CoA → CoA + H+ + 1,2-diisopentadecanoyl-sn-glycerol 3-phosphate (13-methyl-tetradecanoyl, iso-C15) in the cytosol. isopentadecanoyl-1-acylglycerol-3-phosphate O-acyltransferase (EC 2.3.1.51), encoded by SCAG_RS16540.
- CTP + H+ + 1,2-diisopentadecanoyl-sn-glycerol 3-phosphate (13-methyl-tetradecanoyl, iso-C15) → CDP-1,2-diisopentadecanoylglycerol (13-methyl-tetradecanoyl, iso-C15) + Diphosphate in the cytosol. isopentadecanoyl-phosphatidate cytidylyltransferase (EC 2.7.7.41), encoded by SCAG_RS13960.
- CDP-1,2-diisopentadecanoylglycerol (13-methyl-tetradecanoyl, iso-C15) + Glycerol 3-phosphate → CMP + H+ + Phosphatidylglycerophosphate (13-methyltetradecanoyl, iso-C15) in the cytosol. isopentadecanoyl-CDPdiacylglycerolsn-glycerol-3-phosphate 3-phosphatidyltransferase (EC 2.7.8.5), encoded by SCAG_RS14070.
- Glycerol 3-phosphate + H+ + fa6coa,Iso-C16:0 CoA Isohexadecanoyl-CoA → 1-isohexadecanoyl-sn-glycerol 3-phosphate (14-methyl-pentadecanoyl, iso-C16) + CoA in the cytosol. isohexadecanoyl-glycerol-3-phosphate O-acyltransferase (EC 2.3.1.15), encoded by SCAG_RS13805 and SCAG_RS14435.
- 1-isohexadecanoyl-sn-glycerol 3-phosphate (14-methyl-pentadecanoyl, iso-C16) + fa6coa,Iso-C16:0 CoA Isohexadecanoyl-CoA → CoA + H+ + 1,2-diisohexadecanoyl-sn-glycerol 3-phosphate (14-methyl-pentadecanoyl, iso-C16) in the cytosol. isohexadecanoyl-1-acylglycerol-3-phosphate O-acyltransferase (EC 2.3.1.51), encoded by SCAG_RS16540.
- CTP + H+ + 1,2-diisohexadecanoyl-sn-glycerol 3-phosphate (14-methyl-pentadecanoyl, iso-C16) → CDP-1,2-diisohexadecanoylglycerol (14-methyl-pentadecanoyl, iso-C16) + Diphosphate in the cytosol. isohexadecanoyl-phosphatidate cytidylyltransferase (EC 2.7.7.41), encoded by SCAG_RS13960.
- CDP-1,2-diisohexadecanoylglycerol (14-methyl-pentadecanoyl, iso-C16) + Glycerol 3-phosphate → CMP + H+ + Phosphatidylglycerophosphate (14-methylpentadecanoyl, iso-C16) in the cytosol. isohexadecanoyl-CDPdiacylglycerolsn-glycerol-3-phosphate 3-phosphatidyltransferase (EC 2.7.8.5), encoded by SCAG_RS14070.
- Glycerol 3-phosphate + fa11coa, Iso-C17:0 CoA Isoheptadecanoyl-CoA → 1-isoheptadecanoyl-sn-glycerol 3-phosphate (15-methyl-hexadecanoyl, iso-C17) + CoA in the cytosol. isoheptadecanoyl-glycerol-3-phosphate O-acyltransferase (EC 2.3.1.15), encoded by SCAG_RS14435 and SCAG_RS13805.
- 1-isoheptadecanoyl-sn-glycerol 3-phosphate (15-methyl-hexadecanoyl, iso-C17) + fa11coa, Iso-C17:0 CoA Isoheptadecanoyl-CoA → CoA + 1,2-diisoheptadecanoyl-sn-glycerol 3-phosphate (15-methyl-hexadecanoyl, iso-C17) in the cytosol. isoheptadecanoyl-1-acylglycerol-3-phosphate O-acyltransferase (EC 2.3.1.51), encoded by SCAG_RS16540.
- CTP + H+ + 1,2-diisoheptadecanoyl-sn-glycerol 3-phosphate (15-methyl-hexadecanoyl, iso-C17) → CDP-1,2-diisoheptadecanoylglycerol (15-methyl-hexadecanoyl, iso-C17) + Diphosphate in the cytosol. isoheptadecanoyl-phosphatidate cytidylyltransferase (EC 2.7.7.41), encoded by SCAG_RS13960.
- CDP-1,2-diisoheptadecanoylglycerol (15-methyl-hexadecanoyl, iso-C17) + Glycerol 3-phosphate → CMP + H+ + Phosphatidylglycerophosphate (15-methyl-hexadecanoyl, iso-C17) in the cytosol. isoheptadecanoyl-CDPdiacylglycerolsn-glycerol-3-phosphate 3-phosphatidyltransferase (EC 2.7.8.5), encoded by SCAG_RS14070.
- H2O + Phosphatidylglycerophosphate (15-methyl-hexadecanoyl, iso-C17) → Phosphatidylglycerol (15-methyl-hexadecanoyl, iso-C17) + phosphate in the cytosol. isoheptadecanoyl-Phosphatidylglycerophosphate phosphohydrolase (EC 3.1.3.27), no gene assigned.
- CDP-1,2-diisoheptadecanoylglycerol (15-methyl-hexadecanoyl, iso-C17) + L-serine → CMP + H+ + Phosphatidylserine (15-methyl-hexadecanoyl, iso-C17) in the cytosol. isoheptadecanoyl-CDPdiacylglycerol-serine O-phosphatidyltransferase (EC 2.7.8.8), no gene assigned.
- H+ + Phosphatidylserine (15-methyl-hexadecanoyl, iso-C17) → CO2 + Phosphatidylethanolamine (15-methyl-hexadecanoyl, iso-C17) in the cytosol. isoheptadecanoyl-phosphatidylserine decarboxylase (EC 4.1.1.65), no gene assigned.
- H2O + 1,2-diisoheptadecanoyl-sn-glycerol 3-phosphate (15-methyl-hexadecanoyl, iso-C17) → 1,2-Diisoheptadecanoyl-sn-glycerol + phosphate in the cytosol. isoheptadecanoyl-phosphatidic acid phosphatase (EC 3.1.3.4), no gene assigned.
- 1,2-Diisoheptadecanoyl-sn-glycerol + ATP → ADP + H+ + 1,2-diisoheptadecanoyl-sn-glycerol 3-phosphate (15-methyl-hexadecanoyl, iso-C17) in the cytosol. isoheptadecanoyl-Diacylglycerol kinase (EC 2.7.1.107), encoded by SCAG_RS15800.
- CTP + Glycerol 3-phosphate + H+ → CDPglycerol + Diphosphate in the cytosol. glycerol-3-phosphate cytidylyltransferase (EC 2.7.7.39), encoded by SCAG_RS11290.
- Glycerol 3-phosphate + NAD+ ⇌ Dihydroxyacetone phosphate + H+ + NADH in the cytosol. Glycerol-3-Phosphate Dehydrogenase (NAD) (EC 1.1.1.94), encoded by SCAG_RS15020.
- Dihydroxyacetone phosphate + H2O → glycerone + phosphate in the cytosol. Alkaline Phosphatase (EC 3.1.3.1), encoded by SCAG_RS08145.
- Glycerol 3-phosphate + NADP+ → Dihydroxyacetone phosphate + H+ + NADPH in the cytosol. glycerol-3-phosphate dehydrogenase (NADP) (EC 1.1.1.94), encoded by SCAG_RS15020.
- Glycerol 3-phosphate + Ubiquinone-8 → Dihydroxyacetone phosphate + Ubiquinol-8 in the cytosol. glycerol-3-phosphate dehydrogenase (ubiquinone-8) (EC 1.1.99.5), encoded by SCAG_RS14155.
- Glycerol 3-phosphate + Menaquinone 8 → Dihydroxyacetone phosphate + Menaquinol 8 in the cytosol. glycerol-3-phosphate dehydrogenase (menaquinone-8) (EC 1.1.99.5), encoded by SCAG_RS14155.
- 2-Demethylmenaquinone 8 + Glycerol 3-phosphate → 2-Demethylmenaquinol 8 + Dihydroxyacetone phosphate in the cytosol. glycerol-3-phosphate dehydrogenase (demethylmenaquinone-8) (EC 1.1.99.5), encoded by SCAG_RS14155.
- FAD + Glycerol 3-phosphate → Dihydroxyacetone phosphate + FADH2 in the cytosol. glycerol 3 phosphate dehydrogenase FAD irreversible, encoded by SCAG_RS14155.
- CDP-1,2-dioctadecanoylglycerol + L-serine → CMP + H+ + phosphatidylserine (dioctadecanoyl, n-C18:0) in the cytosol. Phosphatidylserine syntase (n-C18:0) (EC 2.7.8.8), no gene assigned.
- H+ + phosphatidylserine (dioctadecanoyl, n-C18:0) → CO2 + phosphatidylethanolamine (dioctadecanoyl, n-C18:0) in the cytosol. Phosphatidylserine decarboxylase (n-C18:0) (EC 4.1.1.65), no gene assigned.
- 1,2-Dianteisopentadecanoyl-sn-glycerol + UDPglucose ⇌ H+ + Monoglucosyl-1,2 dianteisopentadecanoylglycerol + UDP in the cytosol. anteisopentadecanoyl-UDP-glucosyltransferase (monoglucosyl), encoded by SCAG_RS12790.
- Monoglucosyl-1,2 dianteisopentadecanoylglycerol + UDPglucose ⇌ Diglucosyl-1,2 dianteisopentadecanoylglycerol + H+ + UDP in the cytosol. anteisopentadecanoyl-UDP-glucosyltransferase (diglucosyl), encoded by SCAG_RS12790.
- ATP + CoA + Pimelate → AMP + Pimeloyl-CoA + Diphosphate in the cytosol. 6-carboxyhexanoate-CoA ligase (EC 6.2.1.14), no gene assigned.
- 1,2-Diacyl-sn-glycerol (didodecanoyl, n-C12:0) + ATP → ADP + H+ + 1,2-didodecanoyl-sn-glycerol 3-phosphate in the cytosol. diacylglycerol kinase (n-C12:0) (EC 2.7.1.107), encoded by SCAG_RS15800.
- 1,2-Diacyl-sn-glycerol (ditetradecanoyl, n-C14:0) + ATP → ADP + H+ + 1,2-ditetradecanoyl-sn-glycerol 3-phosphate in the cytosol. diacylglycerol kinase (n-C14:0) (EC 2.7.1.107), encoded by SCAG_RS15800.
- 1,2-Diacyl-sn-glycerol (ditetradec-7-enoyl, n-C14:1) + ATP → ADP + H+ + 1,2-ditetradec-7-enoyl-sn-glycerol 3-phosphate in the cytosol. diacylglycerol kinase (n-C14:1) (EC 2.7.1.107), encoded by SCAG_RS15800.
- 1,2-Diacyl-sn-glycerol (dihexadecanoyl, n-C16:0) + ATP → ADP + H+ + 1,2-dihexadecanoyl-sn-glycerol 3-phosphate in the cytosol. diacylglycerol kinase (n-C16:0) (EC 2.7.1.107), encoded by SCAG_RS15800.
- 1,2-Diacyl-sn-glycerol (dihexadec-9-enoyl, n-C16:1) + ATP → ADP + H+ + 1,2-dihexadec-9-enoyl-sn-glycerol 3-phosphate in the cytosol. diacylglycerol kinase (n-C16:1) (EC 2.7.1.107), encoded by SCAG_RS15800.
- 1,2-Diacyl-sn-glycerol (dioctadec-11-enoyl, n-C18:1) + ATP → ADP + H+ + 1,2-dioctadec-11-enoyl-sn-glycerol 3-phosphate in the cytosol. diacylglycerol kinase (n-C18:1) (EC 2.7.1.107), encoded by SCAG_RS15800.
- sn-Glycero-3-phosphocholine + H2O → Choline + Glycerol 3-phosphate + H+ in the cytosol. Glycerophosphodiester Phosphodiesterase (Glycerophosphocholine) (EC 3.1.4.2, 3.1.4.46), encoded by (SCAG_RS16510 or SCAG_RS13285) or (SCAG_RS12505 or SCAG_RS09365).
- 1,2-Dianteisopentadecanoyl-sn-glycerol + ATP → ADP + H+ + 1,2-dianteisopentadecanoyl-sn-glycerol 3-phosphate (12-methyl-tetradecanoyl, anteiso-C15) in the cytosol. anteisopentadecanoyl-Diacylglycerol kinase (EC 2.7.1.107), encoded by SCAG_RS15800.
- 1,2-Diisohexadecanoyl-sn-glycerol + ATP → ADP + H+ + 1,2-diisohexadecanoyl-sn-glycerol 3-phosphate (14-methyl-pentadecanoyl, iso-C16) in the cytosol. isohexadecanoyl-Diacylglycerol kinase (EC 2.7.1.107), encoded by SCAG_RS15800.
- 1,2-Diisopentadecanoyl-sn-glycerol + ATP → ADP + H+ + 1,2-diisopentadecanoyl-sn-glycerol 3-phosphate (13-methyl-tetradecanoyl, iso-C15) in the cytosol. isopentadecanoyl-Diacylglycerol kinase (EC 2.7.1.107), encoded by SCAG_RS15800.
- 1,2-Diisotetradecanoyl-sn-glycerol + ATP → ADP + H+ + 1,2-diisotetradecanoyl-sn-glycerol 3-phosphate (12-methyl-tridecanoyl, iso-C14) in the cytosol. isotetradecanoyl-Diacylglycerol kinase (EC 2.7.1.107), encoded by SCAG_RS15800.
- 1-Acyl-sn-glycero-3-phosphoethanolamine (n-C12:0) + H2O → laurate + sn-Glycero-3-phosphoethanolamine + H+ in the cytosol. Lysophospholipase L1 (2-acylglycerophosphoethanolamine, n-C12:0) (EC 3.1.1.5), encoded by SCAG_RS16715 or SCAG_RS14160.
- sn-Glycero-3-phosphoethanolamine + H2O → Ethanolamine + Glycerol 3-phosphate + H+ in the cytosol. Glycerophosphodiester phosphodiesterase (Glycerophosphoethanolamine) (EC 3.1.4.46), encoded by (SCAG_RS13285 or SCAG_RS16510) or (SCAG_RS12505 or SCAG_RS09365).
- 1-Acyl-sn-glycero-3-phosphoethanolamine (n-C14:0) + H2O → sn-Glycero-3-phosphoethanolamine + H+ + tetradecanoate (n-C14:0) in the cytosol. Lysophospholipase L1 (2-acylglycerophosphoethanolamine, n-C14:0) (EC 3.1.1.5), encoded by SCAG_RS16715 or SCAG_RS14160.
- 1-Acyl-sn-glycero-3-phosphoethanolamine (n-C14:1) + H2O → sn-Glycero-3-phosphoethanolamine + H+ + tetradecenoate (n-C14:1) in the cytosol. Lysophospholipase L1 (2-acylglycerophosphoethanolamine, n-C14:1) (EC 3.1.1.5), encoded by SCAG_RS14160 or SCAG_RS16715.
- 1-Acyl-sn-glycero-3-phosphoethanolamine (n-C16:0) + H2O → sn-Glycero-3-phosphoethanolamine + H+ + Hexadecanoate (n-C16:0) in the cytosol. Lysophospholipase L1 (2-acylglycerophosphoethanolamine, n-C16:0) (EC 3.1.1.5), encoded by SCAG_RS14160 or SCAG_RS16715.
- 1-Acyl-sn-glycero-3-phosphoethanolamine (n-C16:1) + H2O → sn-Glycero-3-phosphoethanolamine + H+ + Hexadecenoate (n-C16:1) in the cytosol. Lysophospholipase L1 (2-acylglycerophosphoethanolamine, n-C16:1) (EC 3.1.1.5), encoded by SCAG_RS14160 or SCAG_RS16715.
- 1-Acyl-sn-glycero-3-phosphoethanolamine (n-C18:0) + H2O → sn-Glycero-3-phosphoethanolamine + H+ + octadecanoate (n-C18:0) in the cytosol. Lysophospholipase L1 (2-acylglycerophosphoethanolamine, n-C18:0) (EC 3.1.1.5), encoded by SCAG_RS16715 or SCAG_RS14160.
- 1-Acyl-sn-glycero-3-phosphoethanolamine (n-C18:1) + H2O → sn-Glycero-3-phosphoethanolamine + H+ + octadecenoate (n-C18:1) in the cytosol. Lysophospholipase L1 (2-acylglycerophosphoethanolamine, n-C18:1) (EC 3.1.1.5), encoded by SCAG_RS16715 or SCAG_RS14160.
- 1-Acyl-sn-glycero-3-phosphoglycerol (n-C12:0) + H2O → laurate + Glycerophosphoglycerol + H+ in the cytosol. Lysophospholipase L1 (2-acylglycerophosphoglycerol, n-C12:0) (EC 3.1.1.5), encoded by SCAG_RS14160 or SCAG_RS16715.
- Glycerophosphoglycerol + H2O → Glycerol 3-phosphate + Glycerol + H+ in the cytosol. Glycerophosphodiester phosphodiesterase (Glycerophosphoglycerol) (EC 3.1.4.46), encoded by (SCAG_RS16510 or SCAG_RS13285) or (SCAG_RS12505 or SCAG_RS09365).
- 1-Acyl-sn-glycero-3-phosphoglycerol (n-C14:0) + H2O → Glycerophosphoglycerol + H+ + tetradecanoate (n-C14:0) in the cytosol. Lysophospholipase L1 (2-acylglycerophosphoglycerol, n-C14:0) (EC 3.1.1.5), encoded by SCAG_RS14160 or SCAG_RS16715.
- 1-Acyl-sn-glycero-3-phosphoglycerol (n-C14:1) + H2O → Glycerophosphoglycerol + H+ + tetradecenoate (n-C14:1) in the cytosol. Lysophospholipase L1 (2-acylglycerophosphoglycerol, n-C14:1) (EC 3.1.1.5), encoded by SCAG_RS14160 or SCAG_RS16715.
- 1-Acyl-sn-glycero-3-phosphoglycerol (n-C16:0) + H2O → Glycerophosphoglycerol + H+ + Hexadecanoate (n-C16:0) in the cytosol. Lysophospholipase L1 (2-acylglycerophosphoglycerol, n-C16:0) (EC 3.1.1.5), encoded by SCAG_RS16715 or SCAG_RS14160.
- 1-Acyl-sn-glycero-3-phosphoglycerol (n-C16:1) + H2O → Glycerophosphoglycerol + H+ + Hexadecenoate (n-C16:1) in the cytosol. Lysophospholipase L1 (2-acylglycerophosphoglycerol, n-C16:1) (EC 3.1.1.5), encoded by SCAG_RS14160 or SCAG_RS16715.
- 1-Acyl-sn-glycero-3-phosphoglycerol (n-C18:0) + H2O → Glycerophosphoglycerol + H+ + octadecanoate (n-C18:0) in the cytosol. Lysophospholipase L1 (2-acylglycerophosphoglycerol, n-C18:0) (EC 3.1.1.5), encoded by SCAG_RS14160 or SCAG_RS16715.
- 1-Acyl-sn-glycero-3-phosphoglycerol (n-C18:1) + H2O → Glycerophosphoglycerol + H+ + octadecenoate (n-C18:1) in the cytosol. Lysophospholipase L1 (2-acylglycerophosphoglycerol, n-C18:1) (EC 3.1.1.5), encoded by SCAG_RS14160 or SCAG_RS16715.
- 2-dodecanoyl-sn-glycerol 3-phosphate + H2O → laurate + Glycerol 3-phosphate + 2 H+ in the cytosol. Lysophospholipase L2 (2-acylglycerophosphotidate, n-C12:0) (EC 3.1.1.5), encoded by SCAG_RS16715 or SCAG_RS14160.
- 2-tetradecanoyl-sn-glycerol 3-phosphate + H2O → Glycerol 3-phosphate + 2 H+ + tetradecanoate (n-C14:0) in the cytosol. Lysophospholipase L2 (2-acylglycerophosphotidate, n-C14:0) (EC 3.1.1.5), encoded by SCAG_RS16715 or SCAG_RS14160.
- 2-tetradec-7-enoyl-sn-glycerol 3-phosphate + H2O → Glycerol 3-phosphate + 2 H+ + tetradecenoate (n-C14:1) in the cytosol. Lysophospholipase L2 (2-acylglycerophosphotidate, n-C14:1) (EC 3.1.1.5), encoded by SCAG_RS16715 or SCAG_RS14160.
- 2-hexadecanoyl-sn-glycerol 3-phosphate + H2O → Glycerol 3-phosphate + 2 H+ + Hexadecanoate (n-C16:0) in the cytosol. Lysophospholipase L2 (2-acylglycerophosphotidate, n-C16:0) (EC 3.1.1.5), encoded by SCAG_RS16715 or SCAG_RS14160.
- 2-hexadec-9-enoyl-sn-glycerol 3-phosphate + H2O → Glycerol 3-phosphate + 2 H+ + Hexadecenoate (n-C16:1) in the cytosol. Lysophospholipase L2 (2-acylglycerophosphotidate, n-C16:1) (EC 3.1.1.5), encoded by SCAG_RS14160 or SCAG_RS16715.
- 2-octadecanoyl-sn-glycerol 3-phosphate + H2O → Glycerol 3-phosphate + 2 H+ + octadecanoate (n-C18:0) in the cytosol. Lysophospholipase L2 (2-acylglycerophosphotidate, n-C18:0) (EC 3.1.1.5), encoded by SCAG_RS16715 or SCAG_RS14160.
- 2-octadec-11-enoyl-sn-glycerol 3-phosphate + H2O → Glycerol 3-phosphate + 2 H+ + octadecenoate (n-C18:1) in the cytosol. Lysophospholipase L2 (2-acylglycerophosphotidate, n-C18:1) (EC 3.1.1.5), encoded by SCAG_RS16715 or SCAG_RS14160.
- 2-Acyl-sn-glycero-3-phosphoethanolamine (n-C12:0) + H2O → laurate + sn-Glycero-3-phosphoethanolamine + H+ in the cytosol. Lysophospholipase L2 (2-acylglycerophosphoethanolamine, n-C12:0) (EC 3.1.1.5), encoded by SCAG_RS14160 or SCAG_RS16715.
- 2-Acyl-sn-glycero-3-phosphoethanolamine (n-C14:0) + H2O → sn-Glycero-3-phosphoethanolamine + H+ + tetradecanoate (n-C14:0) in the cytosol. Lysophospholipase L2 (2-acylglycerophosphoethanolamine, n-C14:0) (EC 3.1.1.5), encoded by SCAG_RS14160 or SCAG_RS16715.
- 2-Acyl-sn-glycero-3-phosphoethanolamine (n-C14:1) + H2O → sn-Glycero-3-phosphoethanolamine + H+ + tetradecenoate (n-C14:1) in the cytosol. Lysophospholipase L2 (2-acylglycerophosphoethanolamine, n-C14:1) (EC 3.1.1.5), encoded by SCAG_RS14160 or SCAG_RS16715.
- 2-Acyl-sn-glycero-3-phosphoethanolamine (n-C16:0) + H2O → sn-Glycero-3-phosphoethanolamine + H+ + Hexadecanoate (n-C16:0) in the cytosol. Lysophospholipase L2 (2-acylglycerophosphoethanolamine, n-C16:0) (EC 3.1.1.5), encoded by SCAG_RS16715 or SCAG_RS14160.
- 2-Acyl-sn-glycero-3-phosphoethanolamine (n-C16:1) + H2O → sn-Glycero-3-phosphoethanolamine + H+ + Hexadecenoate (n-C16:1) in the cytosol. Lysophospholipase L2 (2-acylglycerophosphoethanolamine, n-C16:1) (EC 3.1.1.5), encoded by SCAG_RS14160 or SCAG_RS16715.
- 2-Acyl-sn-glycero-3-phosphoethanolamine (n-C18:0) + H2O → sn-Glycero-3-phosphoethanolamine + H+ + octadecanoate (n-C18:0) in the cytosol. Lysophospholipase L2 (2-acylglycerophosphoethanolamine, n-C18:0) (EC 3.1.1.5), encoded by SCAG_RS14160 or SCAG_RS16715.
- 2-Acyl-sn-glycero-3-phosphoethanolamine (n-C18:1) + H2O → sn-Glycero-3-phosphoethanolamine + H+ + octadecenoate (n-C18:1) in the cytosol. Lysophospholipase L2 (2-acylglycerophosphoethanolamine, n-C18:1) (EC 3.1.1.5), encoded by SCAG_RS16715 or SCAG_RS14160.
- 2-Acyl-sn-glycero-3-phosphoglycerol (n-C12:0) + H2O → laurate + Glycerophosphoglycerol + H+ in the cytosol. Lysophospholipase L2 (2-acylglycerophosphoglycerol, n-C12:0) (EC 3.1.1.5), encoded by SCAG_RS16715 or SCAG_RS14160.
- 2-Acyl-sn-glycero-3-phosphoglycerol (n-C14:0) + H2O → Glycerophosphoglycerol + H+ + tetradecanoate (n-C14:0) in the cytosol. Lysophospholipase L2 (2-acylglycerophosphoglycerol, n-C14:0) (EC 3.1.1.5), encoded by SCAG_RS14160 or SCAG_RS16715.
- 2-Acyl-sn-glycero-3-phosphoglycerol (n-C14:1) + H2O → Glycerophosphoglycerol + H+ + tetradecenoate (n-C14:1) in the cytosol. Lysophospholipase L2 (2-acylglycerophosphoglycerol, n-C14:1) (EC 3.1.1.5), encoded by SCAG_RS16715 or SCAG_RS14160.
- 2-Acyl-sn-glycero-3-phosphoglycerol (n-C16:0) + H2O → Glycerophosphoglycerol + H+ + Hexadecanoate (n-C16:0) in the cytosol. Lysophospholipase L2 (2-acylglycerophosphoglycerol, n-C16:0) (EC 3.1.1.5), encoded by SCAG_RS16715 or SCAG_RS14160.
- 2-Acyl-sn-glycero-3-phosphoglycerol (n-C16:1) + H2O → Glycerophosphoglycerol + H+ + Hexadecenoate (n-C16:1) in the cytosol. Lysophospholipase L2 (2-acylglycerophosphoglycerol, n-C16:1) (EC 3.1.1.5), encoded by SCAG_RS14160 or SCAG_RS16715.
- 2-Acyl-sn-glycero-3-phosphoglycerol (n-C18:0) + H2O → Glycerophosphoglycerol + H+ + octadecanoate (n-C18:0) in the cytosol. Lysophospholipase L2 (2-acylglycerophosphoglycerol, n-C18:0) (EC 3.1.1.5), encoded by SCAG_RS14160 or SCAG_RS16715.
- 2-Acyl-sn-glycero-3-phosphoglycerol (n-C18:1) + H2O → Glycerophosphoglycerol + H+ + octadecenoate (n-C18:1) in the cytosol. Lysophospholipase L2 (2-acylglycerophosphoglycerol, n-C18:1) (EC 3.1.1.5), encoded by SCAG_RS14160 or SCAG_RS16715.